Vitamin B2 metabolism in Escherichia coli PA35
Subsystem of AGORA2 Escherichia coli PA35, a genome-scale metabolic model of Escherichia coli PA35, version 2.01. It holds 14 reactions and 13 genes.

1. 3,4-Dihydroxy-2-butanone-4-phosphate synthase, EC 4.1.99.12
   D-ribulose 5-phosphate(2-) => 3,4-dihydroxy-2-butanone 4-phosphate + Formate + H+  (cytosol)
   Genes: 1051352.3.4116_6.peg
   MetaNetX MNXR26412

2. riboflavin synthase, EC 2.5.1.9
   4-(1-D-Ribitylamino)-5-aminouracil + 3,4-dihydroxy-2-butanone 4-phosphate => 6,7-Dimethyl-8-(1-D-ribityl)lumazine + 2 H2O + phosphate  (cytosol)
   Genes: 1051352.3.915_8.peg
   MetaNetX MNXR82301

3. riboflavin synthase, EC 2.5.1.9
   2 6,7-Dimethyl-8-(1-D-ribityl)lumazine => 4-(1-D-Ribitylamino)-5-aminouracil + Riboflavin  (cytosol)
   Genes: 1051352.3.2521_10.peg
   MetaNetX MNXR84099

4. Riboflavin Kinase, EC 2.7.1.26
   ATP + Riboflavin => ADP + FMN + H+  (cytosol)
   Genes: 1051352.3.459_19_17.peg
   KEGG R00549; MetaNetX MNXR103429

5. FMN Adenylyltransferase, EC 2.7.7.2
   ATP + FMN + H+ => FAD + Diphosphate  (cytosol)
   Genes: 1051352.3.459_19_17.peg
   Rhea 17240; KEGG R00161; MetaNetX MNXR95501

6. FMN reductase, EC 1.5.1.29
   FMN + H+ + NADH => Reduced FMN + NAD+  (cytosol)
   Genes: BC24_RS17730
   MetaNetX MNXR69003

7. diaminohydroxyphosphoribosylaminopryrimidine deaminase (25drapp), EC 3.5.4.26
   2,5-Diamino-6-(ribosylamino)-4-(3H)-pyrimidinone 5-phosphate + H2O + H+ => 5-Amino-6-(5-phosphoribosylamino)uracil + Ammonium  (cytosol)
   Genes: 1051352.3.914_2_5.peg

8. 5-amino-6-(5-phosphoribosylamino)uracil reductase, EC 1.1.1.193
   5-Amino-6-(5-phosphoribosylamino)uracil + H+ + NADPH => 5-Amino-6-(5-phosphoribitylamino)uracil + NADP+  (cytosol)
   Genes: 1051352.3.914_2_5.peg
   MetaNetX MNXR745

9. pyrimidine phosphatase, EC 3.1.3.-
   5-Amino-6-(5-phosphoribitylamino)uracil + H2O => 4-(1-D-Ribitylamino)-5-aminouracil + phosphate  (cytosol)
   MetaNetX MNXR4352

10. Ferroxidase, EC 1.16.3.1
   4 Fe2+ + 4 H+ + O2 => 4 Fe3+ + 2 H2O  (cytosol)
   Genes: BC24_RS18345
   MetaNetX MNXR2250

11. GTP cyclohydrolase II, EC 3.5.4.25
   GTP + 3 H2O => 2,5-Diamino-6-hydroxy-4-(5-phosphoribosylamino)-pyrimidine + Formate + 2 H+ + Diphosphate  (cytosol)
   Genes: 1051352.3.2126.peg
   MetaNetX MNXR2835

12. diaminohydroxyphosphoribosylaminopyrimidine deaminase, EC 3.5.4.26
   2,5-Diamino-6-hydroxy-4-(5-phosphoribosylamino)-pyrimidine + H2O + H+ => 5-Amino-6-(5-phosphoribosylamino)uracil + Ammonium  (cytosol)
   Genes: BC24_RS20365 and BC24_RS20365
   MetaNetX MNXR82287

13. GTP diphosphokinase, EC 2.7.6.5
   ATP + GTP => AMP + Guanosine 3-diphosphate 5-triphosphate + H+  (cytosol)
   Genes: BC24_RS07335 or BC24_RS03215
   MetaNetX MNXR69192

14. 5-Nucleotidase (dTMP), EC 3.1.3.35, 3.1.3.5, 3.1.3.89
   H2O + NMN => phosphate + N-Ribosylnicotinamide  (cytosol)
   Genes: BC24_RS20035 or BC24_RS00770
   MetaNetX MNXR15016